Cardiolipin Biosynthesis CL(18:2(9Z,12Z)/16:1(9Z)/18:1(9Z)/16:1(9Z)) (PW300476)

Organism: Mus musculus
Category: Metabolic
Propagated by homology from PW218768

Reactions among these elements:
1. Dihydroxyacetone phosphate + NADH => Glycerol 3-phosphate + NAD; catalysed by Glycerol-3-phosphate dehydrogenase [NAD(+)], cytoplasmic (Gpd1)
2. Linoleoyl-CoA + Glycerol 3-phosphate => Coenzyme A + LysoPA(18:2(9Z,12Z)/0:0); catalysed by Glycerol-3-phosphate acyltransferase (Gpam), glycerol-3-phosphate acyltransferase
3. LysoPA(18:2(9Z,12Z)/0:0) + Palmitoleyl-CoA => PA(18:2(9Z,12Z)/16:1(9Z)) + Coenzyme A; catalysed by 1-Acyl-sn-glycerol-3-phosphate acyltransferase epsilon (Agpat5)
4. Cytidine triphosphate + PA(18:2(9Z,12Z)/16:1(9Z)) => Pyrophosphate + CDP-DG(18:2(9Z,12Z)/16:1(9Z)); catalysed by Phosphatidate cytidylyltransferase 2 (Cds2)
5. CDP-DG(18:2(9Z,12Z)/16:1(9Z)) + Glycerol 3-phosphate => PGP(18:2(9Z,12Z)/16:1(9Z)) + Cytidine monophosphate; catalysed by CDP-diacylglycerol--glycerol-3-phosphate 3-phosphatidyltransferase, mitochondrial (Pgs1)

Proteins:
Glycerol-3-phosphate dehydrogenase [NAD(+)], cytoplasmic (Gpd1, P13707); Glycerol-3-phosphate dehydrogenase [NAD(+)], cytoplasmic (Gpd1, Q5DTS5); 1-Acyl-sn-glycerol-3-phosphate acyltransferase epsilon (Agpat5, Q9D1E8); 1-acyl-sn-glycerol-3-phosphate acyltransferase epsilon (Agpat5, Q8CGN6); Phosphatidate cytidylyltransferase 2 (Cds2, Q99L43); Phosphatidate cytidylyltransferase 2 (Cds2, Q6NSU1); CDP-diacylglycerol--glycerol-3-phosphate 3-phosphatidyltransferase, mitochondrial (Pgs1, Q8BHF7); CDP-diacylglycerol--glycerol-3-phosphate 3-phosphatidyltransferase, mitochondrial (Pgs1, Q8R4R7); Phosphatidylglycerophosphatase and protein-tyrosine phosphatase 1 (Ptpmt1, Q66GT5); Phosphatidylglycerophosphatase and protein-tyrosine phosphatase 1 (Ptpmt1, Q9D622); Glycerol-3-phosphate acyltransferase; Cardiolipin synthase

Genes in the diagram:
Gpam, Crls1

Metabolites:
CDP-DG(18:1(9Z)/16:1(9Z)); CDP-DG(18:2(9Z,12Z)/16:1(9Z)); Coenzyme A; Cytidine monophosphate; Cytidine triphosphate; Dihydroxyacetone phosphate; Glycerol 3-phosphate; Hydrogen Ion; Linoleoyl-CoA; LysoPA(18:2(9Z,12Z)/0:0); NAD; NADH; PA(18:2(9Z,12Z)/16:1(9Z)); Palmitoleyl-CoA; PG(16:0/16:0); PGP(18:2(9Z,12Z)/16:1(9Z)); Phosphate; Pyrophosphate; Water

Summary:
Cardiolipin (CL) is an important component of the inner mitochondrial membrane where it constitutes about 20% of the total lipid composition. It is essential for the optimal function of numerous enzymes that are involved in mitochondrial energy metabolism (Wikipedia). Cardiolipin biosynthesis occurs mainly in the mitochondria, but there also exists an alternative synthesis route for CDP-diacylglycerol that takes place in the endoplasmic reticulum. This second route may supplement this pathway. All membrane-localized enzymes are coloured dark green in the image. First, dihydroxyacetone phosphate (or glycerone phosphate) from glycolysis is used by the cytosolic enzyme glycerol-3-phosphate dehydrogenase [NAD(+)] to synthesize sn-glycerol 3-phosphate. Second, the mitochondrial outer membrane enzyme glycerol-3-phosphate acyltransferase esterifies an acyl-group to the sn-1 position of sn-glycerol 3-phosphate to form 1-acyl-sn-glycerol 3-phosphate (lysophosphatidic acid or LPA). Third, the enzyme 1-acyl-sn-glycerol-3-phosphate acyltransferase converts LPA into phosphatidic acid (PA or 1,2-diacyl-sn-glycerol 3-phosphate) by esterifying an acyl-group to the sn-2 position of the glycerol backbone. PA is then transferred to the inner mitochondrial membrane to continue cardiolipin synthesis. Fourth, magnesium-dependent phosphatidate cytidylyltransferase catalyzes the conversion of PA into CDP-diacylglycerol. Fifth, CDP-diacylglycerol--glycerol-3-phosphate 3-phosphatidyltransferase synthesizes phosphatidylglycerophosphate (PGP). Sixth, phosphatidylglycerophosphatase and protein-tyrosine phosphatase dephosphorylates PGP to form phosphatidylglycerol (PG). Last, cardiolipin synthase catalyzes the synthesis of cardiolipin by transferring a phosphatidyl group from a second CDP-diacylglycerol to PG. It requires a divalent metal cation cofactor.